GCA_000026225.1 (dienerlab/2026_strain_course): sucrose biosynthesis III
Organism: an organism or community that the file does not name
4 reactions and 1 gene.

- D-glucose-6-phosphate <=> D-fructose-6-phosphate in the cytosol. D-glucose-6-phosphate aldose-ketose-isomerase (EC 5.3.1.9), encoded by CU928158_2_3888.
- beta-D-Glucose 6-phosphate <=> D-fructose-6-phosphate in the cytosol. beta-D-Glucose 6-phosphate ketol-isomerase (EC 5.3.1.9), encoded by CU928158_2_3888.
- D-glucose-6-phosphate <=> beta-D-Glucose 6-phosphate in the cytosol. alpha-D-Glucose 6-phosphate ketol-isomerase (EC 5.3.1.9), encoded by CU928158_2_3888.
- 6-O-phosphonato-alpha-D-glucopyranose <=> 6-O-phosphonato-beta-D-fructofuranose in the cytosol. alpha-D-Glucose 6-phosphate ketol-isomerase (EC 5.3.1.9), encoded by CU928158_2_3888.